Reactions with no subsystem in Haemophilus influenzae Rd KW20 (part 3 of 4)
Subsystem of Haemophilus influenzae Rd KW20 SEED model (ModelSEED/ProjectNotebooks), a genome-scale metabolic model of Haemophilus influenzae Rd KW20. It holds 639 reactions and 315 genes.

348. Lysophospholipase L1 (2-acylglycerophosphoglycerol, n-C12:0) (periplasm) (rxn08810), EC 3.1.1.5
   H2O + 1-Acyl-sn-glycero-3-phosphoglycerol dodecanoyl ⇌ H+ + ddca + Glycerophosphoglycerol  (cytosol)
   Genes: peg.615

349. Lysophospholipase L2 (2-acylglycerophosphoethanolamine, n-C12:0) (rxn08838), EC 3.1.1.5
   H2O + 2-Acyl-sn-glycero-3-phosphoethanolamine dodecanoyl ⇌ H+ + Glycerophosphoethanolamine + ddca  (cytosol)
   Genes: peg.615

350. Lysophospholipase L1 (2-acylglycerophosphoethanolamine, n-C16:1) (periplasm) (rxn08807), EC 3.1.1.5
   H2O + 1-Acyl-sn-glycero-3-phosphoethanolamine hexadec-9-enoyl ⇌ H+ + Glycerophosphoethanolamine + hexadecenoate  (cytosol)
   Genes: peg.615

351. Lysophospholipase L1 (2-acylglycerophosphoethanolamine, n-C18:1) (periplasm) (rxn08809), EC 3.1.1.5
   H2O + L-2-Lysophosphatidylethanolamine ⇌ H+ + Glycerophosphoethanolamine + octadecenoate  (cytosol)
   Genes: peg.615

352. Lysophospholipase L2 (2-acylglycerophosphoethanolamine, n-C18:1) (rxn08844), EC 3.1.1.5
   H2O + 2-Acyl-sn-glycero-3-phosphoethanolamine octadec-11-enoyl ⇌ H+ + Glycerophosphoethanolamine + octadecenoate  (cytosol)
   Genes: peg.615

353. Lysophospholipase L1 (2-acylglycerophosphoethanolamine, n-C14:0) (periplasm) (rxn08804), EC 3.1.1.5
   H2O + 1-Acyl-sn-glycero-3-phosphoethanolamine tetradecanoyl ⇌ H+ + Glycerophosphoethanolamine + Myristic acid  (cytosol)
   Genes: peg.615

354. Lysophospholipase L2 (2-acylglycerophosphoethanolamine, n-C14:0) (rxn08839), EC 3.1.1.5
   H2O + 2-Acyl-sn-glycero-3-phosphoethanolamine tetradecanoyl ⇌ H+ + Glycerophosphoethanolamine + Myristic acid  (cytosol)
   Genes: peg.615

355. Lysophospholipase L2 (2-acylglycerophosphoethanolamine, n-C18:0) (rxn08843), EC 3.1.1.5
   H2O + 2-Acyl-sn-glycero-3-phosphoethanolamine (n-C18:0) ⇌ H+ + Glycerophosphoethanolamine + ocdca  (cytosol)
   Genes: peg.615

356. Lysophospholipase L1 (2-acylglycerophosphoethanolamine, n-C14:1) (periplasm) (rxn08805), EC 3.1.1.5
   H2O + 1-Acyl-sn-glycero-3-phosphoethanolamine tetradec-7-enoyl ⇌ H+ + Glycerophosphoethanolamine + tetradecenoate  (cytosol)
   Genes: peg.615

357. Lysophospholipase L1 (2-acylglycerophosphoethanolamine, n-C12:0) (periplasm) (rxn08803), EC 3.1.1.5
   H2O + 1-Acyl-sn-glycero-3-phosphoethanolamine dodecanoyl ⇌ H+ + Glycerophosphoethanolamine + ddca  (cytosol)
   Genes: peg.615

358. Lysophospholipase L2 (2-acylglycerophosphoethanolamine, n-C14:1) (rxn08840), EC 3.1.1.5
   H2O + 2-Acyl-sn-glycero-3-phosphoethanolamine tetradec-7-enoyl ⇌ H+ + Glycerophosphoethanolamine + tetradecenoate  (cytosol)
   Genes: peg.615

359. Lysophospholipase L2 (2-acylglycerophosphoglycerol, n-C14:1) (rxn08847), EC 3.1.1.5
   H2O + 2-Acyl-sn-glycero-3-phosphoglycerol tetradec-7-enoyl ⇌ H+ + Glycerophosphoglycerol + tetradecenoate  (cytosol)
   Genes: peg.615

360. Lysophospholipase L1 (2-acylglycerophosphoglycerol, n-C18:0) (periplasm) (rxn08815), EC 3.1.1.5
   H2O + 1-Acyl-sn-glycero-3-phosphoglycerol octadecanoyl ⇌ H+ + ocdca + Glycerophosphoglycerol  (cytosol)
   Genes: peg.615

361. Octadecanoate transport via proton symport (rxn10161)
   H+ [extracellular] + ocdca [extracellular] ⇌ H+ [cytosol] + ocdca [cytosol]
   Genes: peg.376

362. fatty-acid--CoA ligase (octadecanoate) (rxn09449), EC 6.2.1.3
   ATP + CoA + H+ + ocdca → PPi + AMP + strcoa  (cytosol)
   Genes: peg.2 or peg.364

363. Lysophospholipase L2 (2-acylglycerophosphoglycerol, n-C18:0) (rxn08850), EC 3.1.1.5
   H2O + 2-Acyl-sn-glycero-3-phosphoglycerol octadecanoyl ⇌ H+ + ocdca + Glycerophosphoglycerol  (cytosol)
   Genes: peg.615

364. Lysophospholipase L1 (2-acylglycerophosphoglycerol, n-C16:1) (periplasm) (rxn08814), EC 3.1.1.5
   H2O + 1-Acyl-sn-glycero-3-phosphoglycerol hexadec-9-enoyl ⇌ H+ + Glycerophosphoglycerol + hexadecenoate  (cytosol)
   Genes: peg.615

365. Lysophospholipase L1 (2-acylglycerophosphoglycerol, n-C18:1) (periplasm) (rxn08816), EC 3.1.1.5
   H2O + 1-Acyl-sn-glycero-3-phosphoglycerol octadec-11-enoyl ⇌ H+ + Glycerophosphoglycerol + octadecenoate  (cytosol)
   Genes: peg.615

366. Lysophospholipase L2 (2-acylglycerophosphoglycerol, n-C14:0) (rxn08846), EC 3.1.1.5
   H2O + 2-Acyl-sn-glycero-3-phosphoglycerol tetradecanoyl ⇌ H+ + Glycerophosphoglycerol + Myristic acid  (cytosol)
   Genes: peg.615

367. Lysophospholipase L2 (2-acylglycerophosphoglycerol, n-C12:0) (rxn08845), EC 3.1.1.5
   H2O + 2-Acyl-sn-glycero-3-phosphoglycerol dodecanoyl ⇌ H+ + ddca + Glycerophosphoglycerol  (cytosol)
   Genes: peg.615

368. Lysophospholipase L2 (2-acylglycerophosphoglycerol, n-C16:1) (rxn08849), EC 3.1.1.5
   H2O + 2-Acyl-sn-glycero-3-phosphoglycerol hexadec-9-enoyl ⇌ H+ + Glycerophosphoglycerol + hexadecenoate  (cytosol)
   Genes: peg.615

369. Lysophospholipase L1 (2-acylglycerophosphoglycerol, n-C14:1) (periplasm) (rxn08812), EC 3.1.1.5
   H2O + 1-Acyl-sn-glycero-3-phosphoglycerol tetradec-7-enoyl ⇌ H+ + Glycerophosphoglycerol + tetradecenoate  (cytosol)
   Genes: peg.615

370. fatty-acid--CoA ligase (hexadecenoate), peroxisomal (rxn09450), EC 6.2.1.3
   ATP + CoA + H+ + hexadecenoate → PPi + AMP + Hexadecenoyl-CoA  (cytosol)
   Genes: peg.2 or peg.364

371. Tetradecanoate transport via proton symport (rxn10163)
   H+ [extracellular] + Myristic acid [extracellular] ⇌ H+ [cytosol] + Myristic acid [cytosol]
   Genes: peg.376

372. fatty-acid--CoA ligase (tetradecanoate) (rxn05736), EC 6.2.1.3
   ATP + CoA + H+ + Myristic acid → PPi + AMP + Myristoyl-CoA  (cytosol)
   Genes: peg.2 or peg.364

373. fatty-acid--CoA ligase (octadecenoate) (rxn09448), EC 6.2.1.3
   ATP + CoA + H+ + octadecenoate → PPi + AMP + Octadecenoyl-CoA  (cytosol)
   Genes: peg.2 or peg.364

374. glycerol transport in/out via diffusion reversible (rxn05581)
   Glycerol [cytosol] ⇌ Glycerol [extracellular]
   Genes: peg.660

375. 1-tetradecanoyl-sn-glycerol 3-phosphate O-acyltransferase (n-C12:0) (rxn08083), EC 2.3.1.51
   Dodecanoyl-ACP + 1-dodecanoyl-sn-glycerol 3-phosphate → ACP + 1,2-didodecanoyl-sn-glycerol 3-phosphate  (cytosol)
   Genes: peg.702

376. CDP-diacylglycerol synthetase (n-C12:0) (rxn08306), EC 2.7.7.41
   CTP + 1,2-didodecanoyl-sn-glycerol 3-phosphate ⇌ PPi + CDP-1,2-didodecanoylglycerol  (cytosol)
   Genes: peg.885

377. Phosphatidylserine syntase (n-C12:0) (rxn09205), EC 2.7.8.8
   L-Serine + CDP-1,2-didodecanoylglycerol → CMP + H+ + phosphatidylserine didodecanoyl  (cytosol)
   Genes: peg.399

378. Phosphatidylserine decarboxylase (n-C12:0) (rxn09197), EC 4.1.1.65
   2 H+ + phosphatidylserine didodecanoyl ⇌ CO2 + phosphatidylethanolamine didodecanoyl  (cytosol)
   Genes: peg.151

379. diacylglycerol kinase (n-C12:0) (rxn08294), EC 2.7.1.107
   ATP + 1,2-Diacyl-sn-glycerol didodecanoyl ⇌ ADP + 1,2-didodecanoyl-sn-glycerol 3-phosphate  (cytosol)
   Genes: peg.314

380. 5-methyl-3-oxo-hexanoyl-ACP:NADP+ oxidoreductase (rxn05385), EC 1.1.1.0
   NADPH + H+ + 5-methyl-3-oxo-hexanoyl-ACP ⇌ NADP + 5-methyl-3-hydroxy-hexanoyl-ACP  (cytosol)
   Genes: peg.146

381. 5-methyl-3-hydroxy-hexanoyl-ACP hydro-lyase (rxn05386), EC 4.2.1.0
   5-methyl-3-hydroxy-hexanoyl-ACP ⇌ H2O + 5-methyl-trans-hex-2-enoyl-ACP  (cytosol)
   Genes: peg.1021

382. 5-methyl-trans-hex-2-enoyl-ACP:NAD+ oxidoreductase (A-specific) (rxn05439), EC 1.3.1.0
   NADH + H+ + 5-methyl-trans-hex-2-enoyl-ACP → NAD + 5-methyl-hexanoyl-ACP  (cytosol)
   Genes: peg.1646

383. 5-methyl-hexanoyl-ACP:malonyl-[acyl-carrier-protein] C-acyltransferase (decarboxylating) (rxn05388), EC 2.3.1.0
   H+ + Malonyl-acyl-carrierprotein- + 5-methyl-hexanoyl-ACP → CO2 + ACP + 7-methyl-3-oxo-octanoyl-ACP  (cytosol)
   Genes: peg.148

384. 7-methyl-3-oxo-octanoyl-ACP:NADP+ oxidoreductase (rxn05389), EC 1.1.1.0
   NADPH + H+ + 7-methyl-3-oxo-octanoyl-ACP ⇌ NADP + 7-methyl-3-hydroxy-octanoyl-ACP  (cytosol)
   Genes: peg.146

385. 7-methyl-3-hydroxy-octanoyl-ACP hydro-lyase (rxn05390), EC 4.2.1.0
   7-methyl-3-hydroxy-octanoyl-ACP ⇌ H2O + 7-methyl-trans-oct-2-enoyl-ACP  (cytosol)
   Genes: peg.1021

386. 7-methyl-trans-oct-2-enoyl-ACP:NAD+ oxidoreductase (A-specific) (rxn05440), EC 1.3.1.0
   NADH + H+ + 7-methyl-trans-oct-2-enoyl-ACP → NAD + 7-methyl-octanoyl-ACP  (cytosol)
   Genes: peg.1646

387. 7-methyl-octanoyl-ACP:malonyl-[acyl-carrier-protein] C-acyltransferase (decarboxylating) (rxn05392), EC 2.3.1.0
   H+ + Malonyl-acyl-carrierprotein- + 7-methyl-octanoyl-ACP → CO2 + ACP + 9-methyl-3-oxo-decanoyl-ACP  (cytosol)
   Genes: peg.148

388. 9-methyl-3-oxo-decanoyl-ACP:NADP+ oxidoreductase (rxn05393), EC 1.1.1.0
   NADPH + H+ + 9-methyl-3-oxo-decanoyl-ACP ⇌ NADP + 9-methyl-3-hydroxy-decanoyl-ACP  (cytosol)
   Genes: peg.146

389. 9-methyl-3-hydroxy-decanoyl-ACP hydro-lyase (rxn05394), EC 4.2.1.0
   9-methyl-3-hydroxy-decanoyl-ACP ⇌ H2O + 9-methyl-trans-dec-2-enoyl-ACP  (cytosol)
   Genes: peg.1021

390. 9-methyl-trans-dec-2-enoyl-ACP:NAD+ oxidoreductase (A-specific) (rxn05441), EC 1.3.1.0
   NADH + H+ + 9-methyl-trans-dec-2-enoyl-ACP → NAD + 9-methyl-decanoyl-ACP  (cytosol)
   Genes: peg.1646

391. 9-methyl-decanoyl-ACP:malonyl-[acyl-carrier-protein] C-acyltransferase (decarboxylating) (rxn05396), EC 2.3.1.0
   H+ + Malonyl-acyl-carrierprotein- + 9-methyl-decanoyl-ACP → CO2 + ACP + 11-methyl-3-oxo-dodecanoyl-ACP  (cytosol)
   Genes: peg.148

392. 11-methyl-3-oxo-dodecanoyl-ACP:NADP+ oxidoreductase (rxn05397), EC 1.1.1.0
   NADPH + H+ + 11-methyl-3-oxo-dodecanoyl-ACP ⇌ NADP + 11-methyl-3-hydroxy-dodecanoyl-ACP  (cytosol)
   Genes: peg.146

393. 11-methyl-3-hydroxy-dodecanoyl-ACP hydro-lyase (rxn05398), EC 4.2.1.0
   11-methyl-3-hydroxy-dodecanoyl-ACP ⇌ H2O + 11-methyl-trans-dodec-2-enoyl-ACP  (cytosol)
   Genes: peg.1021

394. 11-methyl-trans-dodec-2-enoyl-ACP:NAD+ oxidoreductase (A-specific) (rxn05442), EC 1.3.1.0
   NADH + H+ + 11-methyl-trans-dodec-2-enoyl-ACP → NAD + 11-methyl-dodecanoyl-ACP  (cytosol)
   Genes: peg.1646

395. 11-methyl-dodecanoyl-ACP:malonyl-[acyl-carrier-protein] C-acyltransferase (decarboxylating) (rxn05400), EC 2.3.1.0
   H+ + Malonyl-acyl-carrierprotein- + 11-methyl-dodecanoyl-ACP → CO2 + ACP + 13-methyl-3-oxo-tetra-decanoyl-ACP  (cytosol)
   Genes: peg.148

396. 13-methyl-3-oxo-tetra-decanoyl-ACP:NADP+ oxidoreductase (rxn05401), EC 1.1.1.0
   NADPH + H+ + 13-methyl-3-oxo-tetra-decanoyl-ACP ⇌ NADP + 13-methyl-3-hydroxy-tetra-decanoyl-ACP  (cytosol)
   Genes: peg.146

397. 13-methyl-3-hydroxy-tetra-decanoyl-ACP hydro-lyase (rxn05402), EC 4.2.1.0
   13-methyl-3-hydroxy-tetra-decanoyl-ACP ⇌ H2O + 13-methyl-trans-tetra-dec-2-enoyl-ACP  (cytosol)
   Genes: peg.1021

398. 13-methyl-trans-tetra-dec-2-enoyl-ACP:NAD+ oxidoreductase (A-specific) (rxn05443), EC 1.3.1.0
   NADH + H+ + 13-methyl-trans-tetra-dec-2-enoyl-ACP → NAD + 13-methyl-tetra-decanoyl-ACP  (cytosol)
   Genes: peg.1646

399. 13-methyl-tetra-decanoyl-ACP:malonyl-[acyl-carrier-protein] C-acyltransferase (decarboxylating) (rxn05404), EC 2.3.1.0
   H+ + Malonyl-acyl-carrierprotein- + 13-methyl-tetra-decanoyl-ACP → CO2 + ACP + 15-methyl-3-oxo-hexa-decanoyl-ACP  (cytosol)
   Genes: peg.148

400. 15-methyl-3-oxo-hexa-decanoyl-ACP:NADP+ oxidoreductase (rxn05405), EC 1.1.1.0
   NADPH + H+ + 15-methyl-3-oxo-hexa-decanoyl-ACP ⇌ NADP + 15-methyl-3-hydroxy-hexa-decanoyl-ACP  (cytosol)
   Genes: peg.146

401. 15-methyl-3-hydroxy-hexa-decanoyl-ACP hydro-lyase (rxn05406), EC 4.2.1.0
   15-methyl-3-hydroxy-hexa-decanoyl-ACP ⇌ H2O + 15-methyl-trans-hexa-dec-2-enoyl-ACP  (cytosol)
   Genes: peg.1021

402. 15-methyl-trans-hexa-dec-2-enoyl-ACP:NAD+ oxidoreductase (A-specific) (rxn05444), EC 1.3.1.0
   NADH + H+ + 15-methyl-trans-hexa-dec-2-enoyl-ACP → NAD + 15-methyl-hexa-decanoyl-ACP  (cytosol)
   Genes: peg.1646

403. 4-methyl-3-oxo-hexanoyl-ACP:NADP+ oxidoreductase (rxn05360), EC 1.1.1.0
   NADPH + H+ + 4-methyl-3-oxo-hexanoyl-ACP ⇌ NADP + 4-methyl-3-hydroxy-hexanoyl-ACP  (cytosol)
   Genes: peg.146

404. 4-methyl-3-hydroxy-hexanoyl-ACP hydro-lyase (rxn05361), EC 4.2.1.0
   4-methyl-3-hydroxy-hexanoyl-ACP ⇌ H2O + 4-methyl-trans-hex-2-enoyl-ACP  (cytosol)
   Genes: peg.1021

405. 4-methyl-trans-hex-2-enoyl-ACP:NAD+ oxidoreductase (A-specific) (rxn05433), EC 1.3.1.0
   NADH + H+ + 4-methyl-trans-hex-2-enoyl-ACP → NAD + 4-methyl-hexanoyl-ACP  (cytosol)
   Genes: peg.1646

406. 4-methyl-hexanoyl-ACP:malonyl-[acyl-carrier-protein] C-acyltransferase (decarboxylating) (rxn05363), EC 2.3.1.0
   H+ + Malonyl-acyl-carrierprotein- + 4-methyl-hexanoyl-ACP → CO2 + ACP + 6-methyl-3-oxo-octanoyl-ACP  (cytosol)
   Genes: peg.148

407. 6-methyl-3-oxo-octanoyl-ACP:NADP+ oxidoreductase (rxn05364), EC 1.1.1.0
   NADPH + H+ + 6-methyl-3-oxo-octanoyl-ACP ⇌ NADP + 6-methyl-3-hydroxy-octanoyl-ACP  (cytosol)
   Genes: peg.146

408. 6-methyl-3-hydroxy-octanoyl-ACP hydro-lyase (rxn05365), EC 4.2.1.0
   6-methyl-3-hydroxy-octanoyl-ACP ⇌ H2O + 6-methyl-trans-oct-2-enoyl-ACP  (cytosol)
   Genes: peg.1021

409. 6-methyl-trans-oct-2-enoyl-ACP:NAD+ oxidoreductase (A-specific) (rxn05434), EC 1.3.1.0
   NADH + H+ + 6-methyl-trans-oct-2-enoyl-ACP → NAD + 6-methyl-octanoyl-ACP  (cytosol)
   Genes: peg.1646

410. 6-methyl-octanoyl-ACP:malonyl-[acyl-carrier-protein] C-acyltransferase (decarboxylating) (rxn05367), EC 2.3.1.0
   H+ + Malonyl-acyl-carrierprotein- + 6-methyl-octanoyl-ACP → CO2 + ACP + 8-methyl-3-oxo-decanoyl-ACP  (cytosol)
   Genes: peg.148

411. 8-methyl-3-oxo-decanoyl-ACP:NADP+ oxidoreductase (rxn05368), EC 1.1.1.0
   NADPH + H+ + 8-methyl-3-oxo-decanoyl-ACP ⇌ NADP + 8-methyl-3-hydroxy-decanoyl-ACP  (cytosol)
   Genes: peg.146

412. 8-methyl-3-hydroxy-decanoyl-ACP hydro-lyase (rxn05369), EC 4.2.1.0
   8-methyl-3-hydroxy-decanoyl-ACP ⇌ H2O + 8-methyl-trans-dec-2-enoyl-ACP  (cytosol)
   Genes: peg.1021

413. 8-methyl-trans-dec-2-enoyl-ACP:NAD+ oxidoreductase (A-specific) (rxn05435), EC 1.3.1.0
   NADH + H+ + 8-methyl-trans-dec-2-enoyl-ACP → NAD + 8-methyl-decanoyl-ACP  (cytosol)
   Genes: peg.1646

414. 8-methyl-decanoyl-ACP:malonyl-[acyl-carrier-protein] C-acyltransferase (decarboxylating) (rxn05371), EC 2.3.1.0
   H+ + Malonyl-acyl-carrierprotein- + 8-methyl-decanoyl-ACP → CO2 + ACP + 10-methyl-3-oxo-dodecanoyl-ACP  (cytosol)
   Genes: peg.148

415. 10-methyl-3-oxo-dodecanoyl-ACP:NADP+ oxidoreductase (rxn05372), EC 1.1.1.0
   NADPH + H+ + 10-methyl-3-oxo-dodecanoyl-ACP ⇌ NADP + 10-methyl-3-hydroxy-dodecanoyl-ACP  (cytosol)
   Genes: peg.146

416. 10-methyl-3-hydroxy-dodecanoyl-ACP hydro-lyase (rxn05373), EC 4.2.1.0
   10-methyl-3-hydroxy-dodecanoyl-ACP ⇌ H2O + 10-methyl-trans-dodec-2-enoyl-ACP  (cytosol)
   Genes: peg.1021

417. 10-methyl-trans-dodec-2-enoyl-ACP:NAD+ oxidoreductase (A-specific) (rxn05436), EC 1.3.1.0
   NADH + H+ + 10-methyl-trans-dodec-2-enoyl-ACP → NAD + 10-methyl-dodecanoyl-ACP  (cytosol)
   Genes: peg.1646

418. 10-methyl-dodecanoyl-ACP:malonyl-[acyl-carrier-protein] C-acyltransferase (decarboxylating) (rxn05375), EC 2.3.1.0
   H+ + Malonyl-acyl-carrierprotein- + 10-methyl-dodecanoyl-ACP → CO2 + ACP + 12-methyl-3-oxo-tetra-decanoyl-ACP  (cytosol)
   Genes: peg.148

419. 12-methyl-3-oxo-tetra-decanoyl-ACP:NADP+ oxidoreductase (rxn05376), EC 1.1.1.0
   NADPH + H+ + 12-methyl-3-oxo-tetra-decanoyl-ACP ⇌ NADP + 12-methyl-3-hydroxy-tetra-decanoyl-ACP  (cytosol)
   Genes: peg.146

420. 12-methyl-3-hydroxy-tetra-decanoyl-ACP hydro-lyase (rxn05377), EC 4.2.1.0
   12-methyl-3-hydroxy-tetra-decanoyl-ACP ⇌ H2O + 12-methyl-trans-tetra-dec-2-enoyl-ACP  (cytosol)
   Genes: peg.1021

421. 12-methyl-trans-tetra-dec-2-enoyl-ACP:NAD+ oxidoreductase (A-specific) (rxn05437), EC 1.3.1.0
   NADH + H+ + 12-methyl-trans-tetra-dec-2-enoyl-ACP → NAD + 12-methyl-tetra-decanoyl-ACP  (cytosol)
   Genes: peg.1646

422. 12-methyl-tetra-decanoyl-ACP:malonyl-[acyl-carrier-protein] C-acyltransferase (decarboxylating) (rxn05379), EC 2.3.1.0
   H+ + Malonyl-acyl-carrierprotein- + 12-methyl-tetra-decanoyl-ACP → CO2 + ACP + 14-methyl-3-oxo-hexa-decanoyl-ACP  (cytosol)
   Genes: peg.148

423. 14-methyl-3-oxo-hexa-decanoyl-ACP:NADP+ oxidoreductase (rxn05380), EC 1.1.1.0
   NADPH + H+ + 14-methyl-3-oxo-hexa-decanoyl-ACP ⇌ NADP + 14-methyl-3-hydroxy-hexa-decanoyl-ACP  (cytosol)
   Genes: peg.146

424. 14-methyl-3-hydroxy-hexa-decanoyl-ACP hydro-lyase (rxn05381), EC 4.2.1.0
   14-methyl-3-hydroxy-hexa-decanoyl-ACP ⇌ H2O + 14-methyl-trans-hexa-dec-2-enoyl-ACP  (cytosol)
   Genes: peg.1021

425. 14-methyl-trans-hexa-dec-2-enoyl-ACP:NAD+ oxidoreductase (A-specific) (rxn05438), EC 1.3.1.0
   NADH + H+ + 14-methyl-trans-hexa-dec-2-enoyl-ACP → NAD + 14-methyl-hexa-decanoyl-ACP  (cytosol)
   Genes: peg.1646

426. 4-methyl-3-oxo-pentanoyl-ACP:NADP+ oxidoreductase (rxn05410), EC 1.1.1.0
   NADPH + H+ + 4-methyl-3-oxo-pentanoyl-ACP ⇌ NADP + 4-methyl-3-hydroxy-pentanoyl-ACP  (cytosol)
   Genes: peg.146

427. 4-methyl-3-hydroxy-pentanoyl-ACP hydro-lyase (rxn05411), EC 4.2.1.0
   4-methyl-3-hydroxy-pentanoyl-ACP ⇌ H2O + 4-methyl-trans-pent-2-enoyl-ACP  (cytosol)
   Genes: peg.1021

428. 4-methyl-trans-pent-2-enoyl-ACP:NAD+ oxidoreductase (A-specific) (rxn05445), EC 1.3.1.0
   NADH + H+ + 4-methyl-trans-pent-2-enoyl-ACP → NAD + 4-methyl-pentanoyl-ACP  (cytosol)
   Genes: peg.1646

429. 4-methyl-pentanoyl-ACP:malonyl-[acyl-carrier-protein] C-acyltransferase (decarboxylating) (rxn05413), EC 2.3.1.0
   H+ + Malonyl-acyl-carrierprotein- + 4-methyl-pentanoyl-ACP → CO2 + ACP + 6-methyl-3-oxo-heptanoyl-ACP  (cytosol)
   Genes: peg.148

430. 6-methyl-3-oxo-heptanoyl-ACP:NADP+ oxidoreductase (rxn05414), EC 1.1.1.0
   NADPH + H+ + 6-methyl-3-oxo-heptanoyl-ACP ⇌ NADP + 6-methyl-3-hydroxy-heptanoyl-ACP  (cytosol)
   Genes: peg.146

431. 6-methyl-3-hydroxy-heptanoyl-ACP hydro-lyase (rxn05415), EC 4.2.1.0
   6-methyl-3-hydroxy-heptanoyl-ACP ⇌ H2O + 6-methyl-trans-hept-2-enoyl-ACP  (cytosol)
   Genes: peg.1021

432. 6-methyl-trans-hept-2-enoyl-ACP:NAD+ oxidoreductase (A-specific) (rxn05446), EC 1.3.1.0
   NADH + H+ + 6-methyl-trans-hept-2-enoyl-ACP → NAD + 6-methyl-heptanoyl-ACP  (cytosol)
   Genes: peg.1646

433. 6-methyl-heptanoyl-ACP:malonyl-[acyl-carrier-protein] C-acyltransferase (decarboxylating) (rxn05417), EC 2.3.1.0
   H+ + Malonyl-acyl-carrierprotein- + 6-methyl-heptanoyl-ACP → CO2 + ACP + 8-methyl-3-oxo-nonanoyl-ACP  (cytosol)
   Genes: peg.148

434. 8-methyl-3-oxo-nonanoyl-ACP:NADP+ oxidoreductase (rxn05418), EC 1.1.1.0
   NADPH + H+ + 8-methyl-3-oxo-nonanoyl-ACP ⇌ NADP + 8-methyl-3-hydroxy-nonanoyl-ACP  (cytosol)
   Genes: peg.146

435. 8-methyl-3-hydroxy-nonanoyl-ACP hydro-lyase (rxn05419), EC 4.2.1.0
   8-methyl-3-hydroxy-nonanoyl-ACP ⇌ H2O + 8-methyl-trans-non-2-enoyl-ACP  (cytosol)
   Genes: peg.1021

436. 8-methyl-trans-non-2-enoyl-ACP:NAD+ oxidoreductase (A-specific) (rxn05447), EC 1.3.1.0
   NADH + H+ + 8-methyl-trans-non-2-enoyl-ACP → NAD + 8-methyl-nonanoyl-ACP  (cytosol)
   Genes: peg.1646

437. 8-methyl-nonanoyl-ACP:malonyl-[acyl-carrier-protein] C-acyltransferase (decarboxylating) (rxn05421), EC 2.3.1.0
   H+ + Malonyl-acyl-carrierprotein- + 8-methyl-nonanoyl-ACP → CO2 + ACP + 10-methyl-3-oxo-undecanoyl-ACP  (cytosol)
   Genes: peg.148

438. 10-methyl-3-oxo-undecanoyl-ACP:NADP+ oxidoreductase (rxn05422), EC 1.1.1.0
   NADPH + H+ + 10-methyl-3-oxo-undecanoyl-ACP ⇌ NADP + 10-methyl-3-hydroxy-undecanoyl-ACP  (cytosol)
   Genes: peg.146

439. 10-methyl-3-hydroxy-undecanoyl-ACP hydro-lyase (rxn05423), EC 4.2.1.0
   10-methyl-3-hydroxy-undecanoyl-ACP ⇌ H2O + 10-methyl-trans-undec-2-enoyl-ACP  (cytosol)
   Genes: peg.1021

440. 10-methyl-trans-undec-2-enoyl-ACP:NAD+ oxidoreductase (A-specific) (rxn05448), EC 1.3.1.0
   NADH + H+ + 10-methyl-trans-undec-2-enoyl-ACP → NAD + 10-methyl-undecanoyl-ACP  (cytosol)
   Genes: peg.1646

441. 10-methyl-undecanoyl-ACP:malonyl-[acyl-carrier-protein] C-acyltransferase (decarboxylating) (rxn05425), EC 2.3.1.0
   H+ + Malonyl-acyl-carrierprotein- + 10-methyl-undecanoyl-ACP → CO2 + ACP + 12-methyl-3-oxo-tridecanoyl-ACP  (cytosol)
   Genes: peg.148

442. 12-methyl-3-oxo-tridecanoyl-ACP:NADP+ oxidoreductase (rxn05426), EC 1.1.1.0
   NADPH + H+ + 12-methyl-3-oxo-tridecanoyl-ACP ⇌ NADP + 12-methyl-3-hydroxy-tridecanoyl-ACP  (cytosol)
   Genes: peg.146

443. 12-methyl-3-hydroxy-tridecanoyl-ACP hydro-lyase (rxn05427), EC 4.2.1.0
   12-methyl-3-hydroxy-tridecanoyl-ACP ⇌ H2O + 12-methyl-trans-tridec-2-enoyl-ACP  (cytosol)
   Genes: peg.1021

444. 12-methyl-trans-tridec-2-enoyl-ACP:NAD+ oxidoreductase (A-specific) (rxn05449), EC 1.3.1.0
   NADH + H+ + 12-methyl-trans-tridec-2-enoyl-ACP → NAD + 12-methyl-tridecanoyl-ACP  (cytosol)
   Genes: peg.1646

445. 12-methyl-tridecanoyl-ACP:malonyl-[acyl-carrier-protein] C-acyltransferase (decarboxylating) (rxn05429), EC 2.3.1.0
   H+ + Malonyl-acyl-carrierprotein- + 12-methyl-tridecanoyl-ACP → CO2 + ACP + 14-methyl-3-oxo-pentadecanoyl-ACP  (cytosol)
   Genes: peg.148

446. 14-methyl-3-oxo-pentadecanoyl-ACP:NADP+ oxidoreductase (rxn05430), EC 1.1.1.0
   NADPH + H+ + 14-methyl-3-oxo-pentadecanoyl-ACP ⇌ NADP + 14-methyl-3-hydroxy-pentadecanoyl-ACP  (cytosol)
   Genes: peg.146

447. 14-methyl-3-hydroxy-pentadecanoyl-ACP hydro-lyase (rxn05431), EC 4.2.1.0
   14-methyl-3-hydroxy-pentadecanoyl-ACP ⇌ H2O + 14-methyl-trans-pentadec-2-enoyl-ACP  (cytosol)
   Genes: peg.1021

448. 14-methyl-trans-pentadec-2-enoyl-ACP:NAD+ oxidoreductase (A-specific) (rxn05450), EC 1.3.1.0
   NADH + H+ + 14-methyl-trans-pentadec-2-enoyl-ACP → NAD + 14-methyl-pentadecanoyl-ACP  (cytosol)
   Genes: peg.1646

449. 1-tetradec-7-enoyl-sn-glycerol 3-phosphate O-acyltransferase (n-C14:1) (rxn08085), EC 2.3.1.51
   Tetradecenoyl-ACP + 1-tetradec-7-enoyl-sn-glycerol 3-phosphate → ACP + 1,2-ditetradec-7-enoyl-sn-glycerol 3-phosphate  (cytosol)
   Genes: peg.702

450. CDP-diacylglycerol synthetase (n-C14:1) (rxn08308), EC 2.7.7.41
   CTP + 1,2-ditetradec-7-enoyl-sn-glycerol 3-phosphate ⇌ PPi + CDP-1,2-ditetradec-7-enoylglycerol  (cytosol)
   Genes: peg.885

451. Phosphatidylserine syntase (n-C14:1) (rxn09207), EC 2.7.8.8
   L-Serine + CDP-1,2-ditetradec-7-enoylglycerol → CMP + H+ + phosphatidylserine ditetradec-7-enoyl  (cytosol)
   Genes: peg.399

452. Phosphatidylserine decarboxylase (n-C14:1) (rxn09199), EC 4.1.1.65
   2 H+ + phosphatidylserine ditetradec-7-enoyl ⇌ CO2 + phosphatidylethanolamine ditetradec-7-enoyl  (cytosol)
   Genes: peg.151

453. diacylglycerol kinase (n-C14:1) (rxn08296), EC 2.7.1.107
   ATP + 1,2-Diacyl-sn-glycerol ditetradec-7-enoyl ⇌ ADP + 1,2-ditetradec-7-enoyl-sn-glycerol 3-phosphate  (cytosol)
   Genes: peg.314

454. L-methionine S-oxide transport via ABC system (rxn05613)
   H2O [cytosol] + ATP [cytosol] + L-Methionine S-oxide [extracellular] → ADP [cytosol] + Phosphate [cytosol] + H+ [cytosol] + L-Methionine S-oxide [cytosol]
   Genes: peg.589 and peg.590

455. succinate dehyrdogenase (rxn10126)
   FADH2 + Ubiquinone-8 → FAD + Ubiquinol-8  (cytosol)
   Genes: peg.802 and peg.803

456. Lysophospholipase L1 (2-acylglycerophosphoethanolamine, n-C18:0) (periplasm) (rxn08808), EC 3.1.1.5
   H2O + H+ + L-2-Lysophosphatidylethanolamine → Glycerophosphoethanolamine + ocdca  (cytosol)
   Genes: peg.615

457. NADPH:NAD+ oxidoreductase (B-specific) (rxn00083), EC 1.6.1.1
   NAD + NADPH ⇌ NADH + NADP  (cytosol)
   Genes: peg.1298 and peg.1299

458. FACOAL170(ISO) (rxn05252), EC 6.2.1.3
   ATP + CoA + H+ + fa11 → PPi + AMP + fa11coa  (cytosol)
   Genes: peg.2 or peg.364

459. Dipeptide transport via ABC system (met-ala) (rxn05536), EC 3.A.1.5.-
   H2O [cytosol] + ATP [cytosol] + met-L-ala-L [extracellular] → ADP [cytosol] + Phosphate [cytosol] + H+ [cytosol] + met-L-ala-L [cytosol]
   Genes: (peg.1076 and peg.1077 and peg.1078 and peg.1079 and peg.1080) or (peg.1131 and peg.1132 and peg.1133 and peg.1134)

460. Dipeptide transport via ABC system (gly-asp) (rxn05537), EC 3.6.3.23
   H2O [cytosol] + ATP [cytosol] + gly-asp-L [extracellular] → ADP [cytosol] + Phosphate [cytosol] + H+ [cytosol] + gly-asp-L [cytosol]
   Genes: (peg.1076 and peg.1077 and peg.1078 and peg.1079 and peg.1080) or (peg.1131 and peg.1132 and peg.1133 and peg.1134)

461. L-Arginine-ABC transport (rxn05154), EC 3.6.3.21, 3.A.1.3.-
   H2O [cytosol] + ATP [cytosol] + L-Arginine [extracellular] → ADP [cytosol] + Phosphate [cytosol] + L-Arginine [cytosol] + H+ [cytosol]
   Genes: peg.1126 and peg.1127 and peg.1129

462. arginine/ornithine antiporter (rxn10131)
   L-Arginine [extracellular] + Ornithine [cytosol] ⇌ L-Arginine [cytosol] + Ornithine [extracellular]
   Genes: peg.561 and peg.563

463. isoheptadecanoyl-lipoteichoic acid synthesis (n=24), linked, N-acetylglucosamine substituted (rxn10310), EC 2.7.8.-
   24 UDP-N-acetylglucosamine + Isoheptadecanoyllipoteichoic acid (n=24), linked, unsubstituted ⇌ 24 UDP + Isoheptadecanoyllipoteichoic acid (n=24), linked, N-acetyl-D-glucosamine  (cytosol)
   Genes: peg.1629

464. Dipeptide transport via ABC system (ala-leu) (rxn05544), EC 3.6.3.23, 3.A.1.5.-
   H2O [cytosol] + ATP [cytosol] + Ala-Leu [extracellular] → ADP [cytosol] + Phosphate [cytosol] + H+ [cytosol] + Ala-Leu [cytosol]
   Genes: (peg.1076 and peg.1077 and peg.1078 and peg.1079 and peg.1080) or (peg.1131 and peg.1132 and peg.1133 and peg.1134)

465. Deoxyribose transport via ABC system (rxn05549), EC 3.6.3.17
   H2O [cytosol] + ATP [cytosol] + Thyminose [extracellular] → ADP [cytosol] + Phosphate [cytosol] + H+ [cytosol] + Thyminose [cytosol]
   Genes: peg.472 and peg.473 and peg.474 and peg.475

466. ATP:GTP 3'-pyrophosphotransferase (rxn00303), EC 2.7.6.5
   ATP + GTP ⇌ AMP + Guanosine 5'-triphosphate,3'-diphosphate  (cytosol)
   Genes: peg.1655 or peg.313

467. magnesium transport in/out via permease (no H+) (rxn05616), EC 1.A.35.-.-
   Mg [extracellular] → Mg [cytosol]
   Genes: peg.997

468. 2,3-Dihydroxy-3-methylbutanoate:NADP+ oxidoreductase (isomerizing) (rxn02186), EC 1.1.1.86
   NADPH + H+ + ALCTT ⇌ NADP + 2,3-Dihydroxy-isovalerate  (cytosol)
   Genes: peg.652

469. Gly-Cys ABC transporters (rxn12848), EC 3.A.1.5.-
   H2O [cytosol] + ATP [cytosol] + Gly-Cys [extracellular] → ADP [cytosol] + Phosphate [cytosol] + Gly-Cys [cytosol]
   Genes: (peg.1076 and peg.1077 and peg.1078 and peg.1079 and peg.1080) or (peg.1131 and peg.1132 and peg.1133 and peg.1134)

470. NAD(P) transhydrogenase (rxn10125), EC 1.6.1.1
   NADH [cytosol] + NADP [cytosol] + 2 H+ [extracellular] ⇌ NAD [cytosol] + NADPH [cytosol] + 2 H+ [cytosol]
   Genes: peg.1298 and peg.1299

471. L-methionine R-oxide transport via ABC system (rxn05614)
   H2O [cytosol] + ATP [cytosol] + L-methionine R-oxide [extracellular] → ADP [cytosol] + Phosphate [cytosol] + H+ [cytosol] + L-methionine R-oxide [cytosol]
   Genes: peg.589 and peg.590

472. L-lactate reversible transport via proton symport (rxn05602)
   H+ [extracellular] + L-Lactate [extracellular] ⇌ H+ [cytosol] + L-Lactate [cytosol]
   Genes: peg.1164

473. NADPH:protein-disulfide oxidoreductase (rxn06526), EC 1.8.1.8
   NADP + Protein dithiol ⇌ NADPH + H+ + Protein disulfide  (cytosol)
   Genes: peg.852

474. Undecaprenyl-diphospho-N-acetylmuramoyl-(N-acetylglucosamine)- (rxn03406), EC 6.3.1.2
   ATP + NH3 + Undecaprenyl-diphospho-N-acetylmuramoyl-(N-acetylglucosamine)-L-alanyl-D-glutamyl-L-lysyl-D-alanyl-D-alanine → ADP + Phosphate + H+ + Undecaprenyl-diphospho-N-acetylmuramoyl-(N-acetylglucosamine)-L-alanyl-D-glutaminyl-L-lysyl-D-alanyl-D-alanine  (cytosol)
   Genes: peg.833

475. 2',3'-Cyclic GMP 3'-nucleotidohydrolase (rxn03483), EC 3.1.4.16
   H2O + 2',3'-Cyclic GMP → Gp  (cytosol)
   Genes: peg.554

476. Dipeptide transport via ABC system (ala-gly) (rxn05542), EC 3.6.3.23, 3.A.1.5.-
   H2O [cytosol] + ATP [cytosol] + L-alanylglycine [extracellular] → ADP [cytosol] + Phosphate [cytosol] + H+ [cytosol] + L-alanylglycine [cytosol]
   Genes: (peg.1076 and peg.1077 and peg.1078 and peg.1079 and peg.1080) or (peg.1131 and peg.1132 and peg.1133 and peg.1134)

477. NCAIR synthetase and NCAIR mutase (rxn05229)
   ATP + H2CO3 + AIR → ADP + Phosphate + H+ + 5'-Phosphoribosyl-4-carboxy-5-aminoimidazole  (cytosol)
   Genes: peg.1531 and peg.1532

478. ATP synthase (four protons for one ATP) (rxn10042), EC 3.6.3.14
   ADP [cytosol] + Phosphate [cytosol] + 4 H+ [extracellular] ⇌ H2O [cytosol] + ATP [cytosol] + 3 H+ [cytosol]
   Genes: peg.451 and peg.452 and peg.453 and peg.454 and peg.455 and peg.456 and peg.457 and peg.458

479. ATP:Sedoheptulose 7-phosphate 1-phosphotransferase (rxn01343), EC 2.7.1.11
   ATP + Sedoheptulose7-phosphate ⇌ ADP + Sedoheptulose 1,7-bisphosphate  (cytosol)
   Genes: peg.949

480. N-Ribosylnicotinamide:orthophosphate ribosyltransferase (rxn01646), EC 2.4.2.1
   Phosphate + N-Ribosylnicotinamide ⇌ Nicotinamide + Ribose 1-phosphate  (cytosol)
   Genes: peg.489

481. rxn11334
   H+ [extracellular] + Nicotinamide [extracellular] ⇌ H+ [cytosol] + Nicotinamide [cytosol]
   Genes: GAP FILLING

482. Nicotinate D-ribonucleoside:orthophosphate ribosyltransferase (rxn01647), EC 2.4.2.1
   Phosphate + Nicotinate D-ribonucleoside ⇌ Niacin + Ribose 1-phosphate  (cytosol)
   Genes: peg.489

483. deoxyuridine transport in via proton symport (rxn09685)
   H+ [extracellular] + Deoxyuridine [extracellular] ⇌ H+ [cytosol] + Deoxyuridine [cytosol]
   Genes: peg.490

484. O-Phospho-4-hydroxy-L-threonine phospho-lyase (adding water) (rxn03446), EC 4.2.3.1
   H2O + 4-(Phosphonooxy)-threonine → Phosphate + H+ + 4-Hydroxy-L-threonine  (cytosol)
   Genes: peg.86

485. D-Galactose ABC transport (rxn05162)
   H2O [cytosol] + ATP [cytosol] + Galactose [extracellular] → ADP [cytosol] + Phosphate [cytosol] + H+ [cytosol] + Galactose [cytosol]
   Genes: peg.790 and peg.791 and peg.792

486. SERt2 (rxn05307), EC 2.A.42.-.-
   L-Serine [extracellular] + H+ [extracellular] ⇌ L-Serine [cytosol] + H+ [cytosol]
   Genes: peg.271

487. Guanosine-3',5'-bis(diphosphate) 3'-pyrophosphohydrolase (rxn00242), EC 3.1.7.2
   H2O + Guanosine 3',5'-bis(diphosphate) → PPi + GDP  (cytosol)
   Genes: peg.1655